Reactions with no subsystem in Lactobacillus crispatus ST1
Subsystem of EMBL GEMs Lactobacillus crispatus ST1, a genome-scale metabolic model of Lactobacillus crispatus ST1. It holds 7 reactions and 4 genes.

reaction | equation | compartment | EC | gene rule | PMID
3-ketoacyl-CoA thiolase | 3-Oxooctanoyl-CoA + Coenzyme A -> Acetyl-CoA + Hexanoyl-CoA (n-C6:0CoA) | cytosol | 2.3.1.9 | - | -
Hydroxymethylglutaryl CoA synthase (ir) | Acetoacetyl-CoA + Acetyl-CoA + H2O -> Coenzyme A + H+ + Hydroxymethylglutaryl CoA | cytosol | 2.3.3.10 | WP_005724257.1 | -
Hydroxymethylglutaryl CoA reductase (ir) | 2 H+ + 2 Nicotinamide adenine dinucleotide phosphate - reduced + Hydroxymethylglutaryl CoA -> Coenzyme A + 2 Nicotinamide adenine dinucleotide phosphate + R Mevalonate | cytosol | 1.1.1.34 | WP_013086023.1 | -
3-ketoacyl-CoA thiolase | 3-Oxodecanoyl-CoA + Coenzyme A -> Acetyl-CoA + Octanoyl-CoA (n-C8:0CoA) | cytosol | 2.3.1.9 | - | -
Nicotinate phosphoribosyltransferase | Nicotinate D-ribonucleotide + Diphosphate <-> H+ + Nicotinate + 5-Phospho-alpha-D-ribose 1-diphosphate | cytosol | - | E6A57_RS02715 | -
Phosphoglycerate mutase | 3-Phospho-D-glycerate <-> D-Glycerate 2-phosphate | cytosol | 5.4.2.12 | WP_013085828.1 | -
Biomass reaction | 0.000215957 10-Formyltetrahydrofolate + 0.497466 L-Alanine + 0.000215957 S-Adenosyl-L-methionine + 0.286451 L-Arginine + 0.233442 L-Asparagine + 0.233442 L-Aspartate + 52.4155 ATP + 0.00504062 Calcium + 0.00504062 Chloride + 0.000557809 Coenzyme A + 9.68419e-05 Co2+ + 0.129292 CTP + 0.000686609 Cu2+ + 0.0886878 L-Cysteine + 0.0253397 DATP + 0.0261638 DCTP + 0.0261638 DGTP + 0.0253397 DTTP + 0.000215957 Flavin adenine dinucleotide oxidized + 0.00650293 Fe2+ + 0.00756142 Fe3+ + 0.254849 L-Glutamine + 0.254849 L-Glutamate + 0.59329 Glycine + 0.208303 GTP + 47.0666 H2O + 0.0917461 L-Histidine + 0.281354 L-Isoleucine + 0.189029 Potassium + 0.436303 L-Leucine + 0.332324 L-Lysine + 0.148832 L-Methionine + 0.00840103 Magnesium + 0.000215957 5,10-Methylenetetrahydrofolate + 0.000669178 Mn2+ + 9.68419e-05 Menaquinol 8 + 0.00177318 Nicotinamide adenine dinucleotide + 0.000432883 Nicotinamide adenine dinucleotide phosphate + 0.179414 L-Phenylalanine + 0.214074 L-Proline + 0.000215957 Pyridoxal 5'-phosphate + 0.000215957 Riboflavin + 0.208977 L-Serine + 0.004201 Sulfate + 0.000215957 5,6,7,8-Tetrahydrofolate + 0.000215957 Thiamine diphosphate + 0.245675 L-Threonine + 0.0550478 L-Tryptophan + 0.133541 L-Tyrosine + 0.0968419 Undecaprenyl-diphospho-N-acetylmuramoyl-(N-acetylglucosamine)-L-ala-D-glu-meso-2,6-diaminopimeloyl-D-ala-D-ala + 0.139553 UTP + 0.409798 L-Valine + 0.000330231 Zinc -> 52.2462 ADP + 52.2462 H+ + 52.242 Phosphate + 0.749462 Diphosphate | cytosol | - | - | -

Genes: WP_013086023.1, WP_005724257.1, E6A57_RS02715, WP_013085828.1